L-isoleucine biosynthesis I (from threonine) in an organism or community that the file does not name
Subsystem of ER (cumbof/muODE), a genome-scale metabolic model of an organism or community that the file does not name. It holds 24 reactions and 6 genes.

reaction | equation | compartment | EC | gene rule | PMID
rxn00165_c0: L-serine ammonia-lyase | L-Serine -> Pyruvate + NH3 | cytosol | 4.3.1.19 | CP001107_1_1312 | -
rxn00003_c0: pyruvate:pyruvate acetaldehydetransferase (decarboxylating) | H+ + 2 Pyruvate -> CO2 + ALCTT | cytosol | 2.2.1.6 | CP001107_1_1084 or CP001107_1_1654 | -
rxn02185_c0: 2-Acetolactate pyruvate-lyase (carboxylating) | ALCTT + TPP <-> Pyruvate + 2-Hydroxyethyl-ThPP | cytosol | 2.2.1.6 | CP001107_1_1084 or CP001107_1_1654 | -
rxn00011_c0: pyruvate:thiamin diphosphate acetaldehydetransferase (decarboxylating) | H+ + Pyruvate + TPP -> CO2 + 2-Hydroxyethyl-ThPP | cytosol | 2.2.1.6 | CP001107_1_1084 or CP001107_1_1654 | -
rxn03194_c0: (S)-2-Aceto-2-hydroxybutanoate pyruvate-lyase (carboxylating) | 2-Hydroxyethyl-ThPP + 2-Oxobutyrate <-> TPP + 2-Aceto-2-hydroxybutanoate | cytosol | 2.2.1.6 | CP001107_1_1084 or CP001107_1_1654 | -
rxn15491_c0: (S)-2-Acetolactate pyruvate-lyase (carboxylating) | TPP + (2S)-2-hydroxy-2-methyl-3-oxobutanoate <-> Pyruvate + 2-Hydroxyethyl-ThPP | cytosol | 2.2.1.6 | CP001107_1_1084 or CP001107_1_1654 | -
rxn08043_c0: pyruvate:2-oxobutanoate acetaldehydetransferase (decarboxylating) | H+ + Pyruvate + 2-Oxobutyrate -> CO2 + 2-Aceto-2-hydroxybutanoate | cytosol | 2.2.1.6 | CP001107_1_1084 or CP001107_1_1654 | -
rxn03436_c0: (S)-2-Aceto-2-hydroxybutanoate:NADP+ oxidoreductase (isomerizing) | 2-Aceto-2-hydroxybutanoate <-> (R)-3-Hydroxy-3-methyl-2-oxopentanoate | cytosol | 1.1.1.86 | CP001107_1_1767 | -
rxn03435_c0: (R)-2,3-Dihydroxy-3-methylpentanoate:NADP+ oxidoreductase (isomerizing) | NADP + 2,3-Dihydroxy-3-methylvalerate <-> H+ + NADPH + (R)-3-Hydroxy-3-methyl-2-oxopentanoate | cytosol | 1.1.1.86 | CP001107_1_1767 | -
rxn08764_c0: ketol-acid reductoisomerase (2-Acetolactate) | H+ + NADPH + 2-Aceto-2-hydroxybutanoate <-> NADP + 2,3-Dihydroxy-3-methylvalerate | cytosol | 1.1.1.86 | CP001107_1_1767 | -
rxn03437_c0: (R)-2,3-Dihydroxy-3-methylpentanoate hydro-lyase | 2,3-Dihydroxy-3-methylvalerate -> H2O + 3MOP | cytosol | 4.2.1.9 | CP001107_1_1655 | -
rxn01575_c0: L-Isoleucine:2-oxoglutarate aminotransferase | 2-Oxoglutarate + L-Isoleucine <-> L-Glutamate + 3MOP | cytosol | 2.6.1.42 | CP001107_1_2104 | -
rxn00806_c0: L-Leucine:2-oxoglutarate aminotransferase | 2-Oxoglutarate + L-Leucine <-> L-Glutamate + 4MOP | cytosol | 2.6.1.42 | CP001107_1_2104 | -
rxn00903_c0: L-Valine:2-oxoglutarate aminotransferase | 2-Oxoglutarate + L-Valine <-> L-Glutamate + 3-Methyl-2-oxobutanoate | cytosol | 2.6.1.42 | CP001107_1_2104 | -
rxn09889_c0: dihydroxy-acid dehydratase (2,3-dihydroxy-3-methylpentanoate) | 2,3-Dihydroxy-3-methylvalerate -> H2O + (R)-2-Oxo-3-methylpentanoate | cytosol | 4.2.1.9 | CP001107_1_1655 | -
rxn15021_c0: pyruvate:pyruvate acetaldehydetransferase (decarboxylating) | H+ + 2 Pyruvate -> CO2 + (2S)-2-hydroxy-2-methyl-3-oxobutanoate | cytosol | 2.2.1.6 | CP001107_1_1084 or CP001107_1_1654 | -
rxn15466_c0: (R)-2,3-Dihydroxy-3-methylbutanoate:NADP+ oxidoreductase (isomerizing) | NADP + (2R)-2,3-dihydroxy-3-methylbutanoate <-> H+ + NADPH + (2S)-2-hydroxy-2-methyl-3-oxobutanoate | cytosol | 1.1.1.86 | CP001107_1_1767 | -
rxn15511_c0: (S)-2-Acetolactate methylmutase | (2S)-2-hydroxy-2-methyl-3-oxobutanoate <-> 2-Oxo-3-hydroxyisovalerate | cytosol | 1.1.1.86 | CP001107_1_1767 | -
rxn03068_c0: (R)-2,3-Dihydroxy-3-methylbutanoate:NADP+ oxidoreductase (isomerizing) | NADP + 2,3-Dihydroxy-isovalerate <-> H+ + NADPH + 2-Oxo-3-hydroxyisovalerate | cytosol | 1.1.1.86 | CP001107_1_1767 | -
rxn02186_c0: 2,3-Dihydroxy-3-methylbutanoate:NADP+ oxidoreductase (isomerizing) | H+ + ALCTT + NADPH -> NADP + 2,3-Dihydroxy-isovalerate | cytosol | 1.1.1.86 | CP001107_1_1767 | -
rxn00898_c0: 2,3-Dihydroxy-3-methylbutanoate hydro-lyase | 2,3-Dihydroxy-isovalerate -> H2O + 3-Methyl-2-oxobutanoate | cytosol | 4.2.1.9 | CP001107_1_1655 | -
rxn00737_c0: L-threonine ammonia-lyase (2-oxobutanoate-forming) | L-Threonine -> NH3 + 2-Oxobutyrate | cytosol | 4.3.1.19 | CP001107_1_1312 | -
rxn15467_c0: (R)-2,3-Dihydroxy-3-methylbutanoate hydro-lyase | (2R)-2,3-dihydroxy-3-methylbutanoate -> H2O + 3-Methyl-2-oxobutanoate | cytosol | 4.2.1.9 | CP001107_1_1655 | -
rxn44493_c0: 2-iminopropanoate deaminase | H2O + 2-iminiopropanoate -> Pyruvate + NH3 | cytosol | 3.5.99.10 | - | -

Genes: CP001107_1_1084, CP001107_1_1654, CP001107_1_1312, CP001107_1_2104, CP001107_1_1655, CP001107_1_1767